One subsystem of panMegasphaera_elsdenii (korem-lab/pymgpipe), a genome-scale metabolic model of Megasphaera elsdenii: 7 reactions and 10 genes.

- D-Glutamate <=> L-glutamate in the cytosol. glutamate racemase (EC 5.1.1.3), encoded by 907.4.2126.peg.
- 4-Aminobutanoate + 2-Oxoglutarate <=> L-glutamate + Succinic semialdehyde in the cytosol. 4-aminobutyrate transaminase, encoded by g.28311.CDS.613.
- 2-Oxoglutarate + L-alanine <=> L-glutamate + Pyruvate in the cytosol. L-Alanine Transaminase (EC 2.6.1.2), no gene assigned.
- ATP + L-glutamate + Ammonium => ADP + L-glutamine + H+ + phosphate in the cytosol. Glutamine Synthetase (EC 6.3.1.2), encoded by 907.4.186_20.peg.
- 2 L-glutamate + NADP+ <=> 2-Oxoglutarate + L-glutamine + H+ + NADPH in the cytosol. L-Glutamate:NADP+ oxidoreductase (transaminating), encoded by (g.28311.CDS.1630 or g.28311.CDS.1531) and g.28311.CDS.722.
- L-glutamate + H2O + NADP+ <=> 2-Oxoglutarate + H+ + NADPH + Ammonium in the cytosol. glutamate dehydrogenase (NADP) (EC 1.4.1.13, 1.4.1.3, 1.4.1.4), encoded by g.28311.CDS.2037 or g.28311.CDS.1887.
- 2-Oxoglutarate + L-glutamine + H+ + NADH => 2 L-glutamate + NAD+ in the cytosol. glutamate synthase (NADH2) (EC 1.4.1.14), encoded by 907.4.1067_2.peg or 907.4.664_1.peg.

Subsystem: Glutamate metabolism